One subsystem of Path2Models BMID000000141914, a genome-scale metabolic model of Brucella melitensis biotype 2 (strain ATCC 23457): 35 reactions and 44 genes.
The model assigns no subsystems; reactions are grouped by the KEGG pathway of their KEGG reaction, so a group may be only a fragment of its pathway. Arrows are two-way because the pipeline did not curate directions.

1. L-tyrosine:2-oxoglutarate aminotransferase, EC 2.6.1.1, 2.6.1.5, 2.6.1.57, 2.6.1.9
   2-oxoglutarate + L-tyrosine zwitterion <=> 3-(4-hydroxyphenyl)pyruvate + L-glutamate  (intracellular)
   Genes: BMEA_A1547 or BMEA_A0673 or BMEA_A2044

2. Prephenate:NAD+ oxidoreductase(decarboxylating), EC 1.3.1.12, 1.3.1.43, 1.3.1.52
   prephenate + NAD(+) <=> NADH(2-) + CO(2) + 3-(4-hydroxyphenyl)pyruvate  (intracellular)
   Genes: BMEA_A2045 or MetaCyc_GJOX_1875_MONOMER

3. Prephenate:NADP+ oxidoreductase(decarboxylating), EC 1.3.1.13, 1.3.1.43
   CO(2) + 3-(4-hydroxyphenyl)pyruvate + NADPH <=> NADP(+) + prephenate  (intracellular)
   Genes: BMEA_A2045

4. Shikimate:NADP+ 3-oxidoreductase, EC 1.1.1.25, 1.1.1.282
   H(+) + NADPH + 3-Dehydroshikimate <=> NADP(+) + shikimate  (intracellular)
   Genes: BMEA_A2131 or BMEA_B0036 or BMEA_B0376 or MetaCyc_GJOX_2221_MONOMER or MetaCyc_GJOX_2552_MONOMER

5. L-arogenate:NADP+ oxidoreductase, EC 1.3.1.43, 1.3.1.78, 1.3.1.79
   CO(2) + NADPH + L-tyrosine zwitterion <=> NADP(+) + L-arogenate(1-)  (intracellular)
   Genes: BMEA_A2045

6. L-arogenate hydro-lyase (decarboxylating; L-phenylalanine-forming), EC 4.2.1.51, 4.2.1.91
   H(+) + L-arogenate(1-) <=> CO(2) + H2O + L-phenylalanine  (intracellular)
   Genes: BMEA_A0039

7. 1-(2-Carboxyphenylamino)-1-deoxy-D-ribulose-5-phosphate carboxy-lyase(cyclizing), EC 4.1.1.48
   H(+) + 1-(2-carboxylatophenylamino)-1-deoxy-D-ribulose 5-phosphate(3-) <=> CO(2) + H2O + (1S,2R)-1-C-(indol-3-yl)glycerol 3-phosphate(2-)  (intracellular)
   Genes: BMEA_A1185 or MetaCyc_GJOX_1151_MONOMER

8. L-serine hydro-lyase [adding 1-C-(indol-3-yl)glycerol 3-phosphate; L-tryptophan and glyceraldehyde-3-phosphate-forming], EC 4.2.1.20
   H2O + D-glyceraldehyde 3-phosphate + L-tryptophan zwitterion <=> L-serine + (1S,2R)-1-C-(indol-3-yl)glycerol 3-phosphate(2-)  (intracellular)
   Genes: BMEA_A2168 or BMEA_A2170

9. (1S,2R)-1-C-(indol-3-yl)glycerol 3-phosphate D-glyceraldehyde-3-phosphate-lyase, EC 4.1.2.8, 4.2.1.20
   indole + D-glyceraldehyde 3-phosphate <=> (1S,2R)-1-C-(indol-3-yl)glycerol 3-phosphate(2-)  (intracellular)
   Genes: BMEA_A2168 or MetaCyc_GJOX_2641_MONOMER

10. L-serine hydro-lyase (adding indole; L-tryptophan-forming), EC 4.2.1.122, 4.2.1.20
   H2O + L-tryptophan zwitterion <=> indole + L-serine  (intracellular)
   Genes: BMEA_A2170 or BMEA_A2168 or MetaCyc_GJOX_2113_MONOMER

11. prephenate hydro-lyase (decarboxylating; phenylpyruvate-forming), EC 1.3.1.12, 4.2.1.51, 4.2.1.91
   H(+) + prephenate <=> CO(2) + H2O + keto-phenylpyruvate  (intracellular)
   Genes: BMEA_A0039 or MetaCyc_GJOX_38_MONOMER

12. L-arogenate:NAD+ oxidoreductase, EC 1.3.1.43, 1.3.1.79
   NADH(2-) + CO(2) + L-tyrosine zwitterion <=> L-arogenate(1-) + NAD(+)  (intracellular)
   Genes: BMEA_A2045 or MetaCyc_GJOX_1992_MONOMER

13. L-arogenate:2-oxoglutarate aminotransferase, EC 2.6.1.79
   2-oxoglutarate + L-arogenate(1-) <=> prephenate + L-glutamate  (intracellular)
   Genes: MetaCyc_GJOX_1505_MONOMER

14. L-Phenylalanine:2-oxoglutarate aminotransferase, EC 2.6.1.1, 2.6.1.24, 2.6.1.42, 2.6.1.5, 2.6.1.57, 2.6.1.58, 2.6.1.60, 2.6.1.7, 2.6.1.9
   2-oxoglutarate + L-phenylalanine <=> keto-phenylpyruvate + L-glutamate  (intracellular)
   Genes: BMEA_A0673 or BMEA_A2044 or BMEA_A1547 or MetaCyc_GJOX_1505_MONOMER

15. Chorismate pyruvate-lyase (amino-accepting), EC 4.1.3.27
   H(+) + anthranilate + pyruvate + L-glutamate <=> chorismate(2-) + L-glutamine zwitterion  (intracellular)
   Genes: BMEA_A1624 or MetaCyc_GJOX_1158_MONOMER

16. 5-O-(1-Carboxyvinyl)-3-phosphoshikimate phosphate-lyase (chorismate-forming), EC 4.2.3.5
   chorismate(2-) + phosphate <=> 5-O-(1-carboxylatovinyl)-3-phosphonatoshikimate  (intracellular)
   Genes: BMEA_A0461 or MetaCyc_GJOX_442_MONOMER

17. Phosphoenolpyruvate:3-phosphoshikimate 5-O-(1-carboxyvinyl)-transferase, EC 2.5.1.19
   3-phosphoshikimate + phosphoenolpyruvate <=> 5-O-(1-carboxylatovinyl)-3-phosphonatoshikimate + phosphate  (intracellular)
   Genes: BMEA_A0026 or MetaCyc_GJOX_26_MONOMER

18. chorismate pyruvate-lyase (amino-accepting; anthranilate-forming), EC 4.1.3.27
   H(+) + anthranilate + H2O + pyruvate <=> NH4(+) + chorismate(2-)  (intracellular)
   Genes: BMEA_A1624

19. Chorismate pyruvatemutase, EC 5.4.99.5
   chorismate(2-) <=> prephenate  (intracellular)
   Genes: BMEA_A1875 or MetaCyc_GJOX_1824_MONOMER or MetaCyc_GJOX_1929_MONOMER or MetaCyc_GJOX_1930_MONOMER

20. L-phenylalanine:NAD+ oxidoreductase (deaminating), EC 1.4.1.20, 1.4.1.9
   H2O + NAD(+) + L-phenylalanine <=> H(+) + NADH(2-) + NH4(+) + keto-phenylpyruvate  (intracellular)
   Genes: BMEA_A0673 or BMEA_A1547 or BMEA_A2044

21. shikimate:NAD+ 3-oxidoreductase, EC 1.1.1.-, 1.1.1.25, 1.1.1.282
   H(+) + NADH(2-) + 3-Dehydroshikimate <=> shikimate + NAD(+)  (intracellular)
   Genes: BMEA_A2131 or BMEA_B0036 or BMEA_B0376

22. L-quinate:NAD+ 3-oxidoreductase, EC 1.1.1.24, 1.1.1.282
   H(+) + NADH(2-) + (-)-3-dehydroquinate <=> (-)-quinate + NAD(+)  (intracellular)
   Genes: MetaCyc_GJOX_834_MONOMER

23. ATP:shikimate 3-phosphotransferase, EC 2.7.1.71
   H(+) + 3-phosphoshikimate + ADP <=> ATP + shikimate  (intracellular)
   Genes: BMEA_A2089 or MetaCyc_GJOX_2033_MONOMER

24. Shikimate:pyrroloquinoline-quinone 3-oxidoreductase, EC 1.1.5.8, 1.1.99.25
   3-Dehydroshikimate + pyrroloquinoline quinol(3-) <=> pyrroloquinoline quinone + shikimate  (intracellular)
   Genes: BMEA_A2131 or BMEA_B0036 or BMEA_B0376

25. L-Phenylalanine:oxygen oxidoreductase (deaminating), EC 1.4.3.2
   H2O + dioxygen + L-phenylalanine <=> NH4(+) + keto-phenylpyruvate + hydrogen peroxide  (intracellular)
   Genes: BMEA_A0673 or BMEA_A1547 or BMEA_A2044

26. L-Tyrosine:oxygen oxidoreductase (deaminating), EC 1.4.3.2
   H(+) + H2O + dioxygen + L-tyrosine zwitterion <=> H(+) + NH4(+) + 3-(4-hydroxyphenyl)pyruvate + hydrogen peroxide  (intracellular)
   Genes: BMEA_A0673 or BMEA_A1547 or BMEA_A2044

27. L-tyrosine:pyruvate aminotransferase, EC 2.6.1.58
   pyruvate + L-tyrosine zwitterion <=> 3-(4-hydroxyphenyl)pyruvate + L-alanine zwitterion  (intracellular)
   Genes: BMEA_A0673 or BMEA_A1547 or BMEA_A2044

28. L-phenylalanine:pyruvate aminotransferase, EC 2.6.1.58
   pyruvate + L-phenylalanine <=> keto-phenylpyruvate + L-alanine zwitterion  (intracellular)
   Genes: BMEA_A0673 or BMEA_A1547 or BMEA_A2044

29. Phosphoenolpyruvate:D-erythrose-4-phosphate C-(1-carboxyvinyl)transferase (phosphate hydrolysing, 2-carboxy-2-oxoethyl-forming), EC 2.5.1.54, 4.1.2.15
   H2O + D-erythrose 4-phosphate(2-) + phosphoenolpyruvate <=> 7-phospho-2-dehydro-3-deoxy-D-arabino-heptonate + phosphate  (intracellular)
   Genes: BMEA_A1054 or MetaCyc_GJOX_1023_MONOMER

30. 2-Dehydro-3-deoxy-D-arabino-heptonate 7-phosphate phosphate-lyase (cyclyzing), EC 4.2.3.4, 4.6.1.3
   (-)-3-dehydroquinate + phosphate <=> 7-phospho-2-dehydro-3-deoxy-D-arabino-heptonate  (intracellular)
   Genes: BMEA_A2088 or MetaCyc_GJOX_2032_MONOMER

31. N-(5-Phospho-D-ribosyl)anthranilate:pyrophosphate phosphoribosyl-transferase, EC 2.4.2.18
   anthranilate + 5-phosphoribosyl diphosphate <=> diphosphate(3-) + N-(5-phosphonato-beta-D-ribosyl)anthranilate  (intracellular)
   Genes: BMEA_A1184 or MetaCyc_GJOX_1150_MONOMER

32. N-(5-Phospho-beta-D-ribosyl)anthranilate ketol-isomerase, EC 5.3.1.24
   N-(5-phosphonato-beta-D-ribosyl)anthranilate <=> 1-(2-carboxylatophenylamino)-1-deoxy-D-ribulose 5-phosphate(3-)  (intracellular)
   Genes: BMEA_A2171 or MetaCyc_GJOX_2114_MONOMER

33. 3-Dehydroquinate hydro-lyase, EC 4.2.1.10
   H2O + 3-Dehydroshikimate <=> (-)-3-dehydroquinate  (intracellular)
   Genes: BMEA_A0947 or MetaCyc_GJOX_919_MONOMER

34. 2-oxopropanal:D-fructose 1,6-bisphosphate glycerone-phosphotransferase, EC 2.2.1.11
   methylglyoxal + D-fructofuranose 1,6-bisphosphate(4-) <=> 1-deoxy-D-threo-hexo-2,5-diulose 6-phosphate + D-glyceraldehyde 3-phosphate  (intracellular)
   Genes: MetaCyc_GJOX_3011_MONOMER

35. 3-dehydroshikimate hydro-lyase, EC 4.2.1.118
   3-Dehydroshikimate <=> H2O + 3,4-dihydroxybenzoate  (intracellular)

Genes: BMEA_A2168, BMEA_A2170, BMEA_A1547, BMEA_A0673, BMEA_A2044, MetaCyc_GJOX_1505_MONOMER, BMEA_A1054, MetaCyc_GJOX_1023_MONOMER, BMEA_A0461, MetaCyc_GJOX_442_MONOMER, MetaCyc_GJOX_2641_MONOMER, MetaCyc_GJOX_2113_MONOMER, BMEA_A1185, MetaCyc_GJOX_1151_MONOMER, BMEA_A2171, MetaCyc_GJOX_2114_MONOMER, BMEA_A1184, MetaCyc_GJOX_1150_MONOMER, BMEA_A1624, MetaCyc_GJOX_1158_MONOMER, BMEA_A1875, MetaCyc_GJOX_1824_MONOMER, MetaCyc_GJOX_1929_MONOMER, MetaCyc_GJOX_1930_MONOMER, BMEA_A0039, MetaCyc_GJOX_38_MONOMER, BMEA_A2045, MetaCyc_GJOX_1875_MONOMER, MetaCyc_GJOX_1992_MONOMER, BMEA_A0026, MetaCyc_GJOX_26_MONOMER, BMEA_A2089, MetaCyc_GJOX_2033_MONOMER, BMEA_A2131, BMEA_B0036, BMEA_B0376, MetaCyc_GJOX_2221_MONOMER, MetaCyc_GJOX_2552_MONOMER, BMEA_A0947, MetaCyc_GJOX_919_MONOMER, BMEA_A2088, MetaCyc_GJOX_2032_MONOMER, MetaCyc_GJOX_3011_MONOMER, MetaCyc_GJOX_834_MONOMER

Subsystem: Phenylalanine, tyrosine and tryptophan biosynthesis